Phenylalanine metabolism in Escherichia coli O157 str NCCP15739
Subsystem of AGORA2 Escherichia coli O157 str NCCP15739, a genome-scale metabolic model of Escherichia coli O157 str NCCP15739, version 2.01. It holds 25 reactions and 24 genes.

1. 3-hydroxycinnamate hydroxylase, EC 1.14.13.-
   3-hydroxycinnamic acid + H+ + NADH + O2 => 2,3-dihydroxicinnamic acid + H2O + NAD+  (cytosol)
   Genes: D809_RS0105320

2. 3-(3-hydroxy-phenyl)propionate hydroxylase, EC 1.14.13.-
   3-(3-hydroxy-phenyl)propionate + H+ + NADH + O2 => 3-(2,3-Dihydroxyphenyl)propanoate + H2O + NAD+  (cytosol)
   Genes: D809_RS0105320

3. Cinnamate dioxygenase, EC 1.14.12.19, 1.14.12.-
   trans-Cinnamate + H+ + NADH + O2 => cis-3-(3-carboxyethenyl)-3,5-cyclohexadiene-1,2-diol + NAD+  (cytosol)
   Genes: D809_RS0108595 or D809_RS0108590

4. 2,3-dihydroxycinnamate dehydrogenase, EC 1.3.1.87
   cis-3-(3-carboxyethenyl)-3,5-cyclohexadiene-1,2-diol + NAD+ => 2,3-dihydroxicinnamic acid + H+ + NADH  (cytosol)
   Genes: D809_RS0108580

5. 3-deoxy-D-arabino-heptulosonate 7-phosphate synthetase, EC 4.1.2.15
   D-Erythrose 4-phosphate + H2O + Phosphoenolpyruvate => 2-Dehydro-3-deoxy-D-arabino-heptonate 7-phosphate + phosphate  (cytosol)
   Genes: (D809_RS0107975 or D809_RS0119125 or D809_RS0124055) and unknown genes

6. 3-dehydroquinate synthase, EC 4.2.3.4
   2-Dehydro-3-deoxy-D-arabino-heptonate 7-phosphate => 3-Dehydroquinate + phosphate  (cytosol)
   Genes: D809_RS0104755

7. 3-dehydroquinate dehydratase, irreversible, EC 4.2.1.10
   3-Dehydroquinate => 3-Dehydroshikimate + H2O  (cytosol)
   Genes: D809_RS0107910

8. shikimate dehydrogenase, EC 1.1.1.25
   3-Dehydroshikimate + H+ + NADPH <=> NADP+ + Shikimate  (cytosol)
   Genes: D809_RS0124330 or D809_RS0107905

9. shikimate kinase, EC 2.7.1.71
   ATP + Shikimate => ADP + H+ + Shikimate 5-phosphate  (cytosol)
   Genes: 1317130.3.957_1.peg

10. 3-phosphoshikimate 1-carboxyvinyltransferase, EC 2.5.1.19
   Phosphoenolpyruvate + Shikimate 5-phosphate <=> 5-O-(1-Carboxyvinyl)-3-phosphoshikimate + phosphate  (cytosol)
   Genes: 1317130.3.1314_6.peg

11. chorismate synthase, EC 4.2.3.5
   5-O-(1-Carboxyvinyl)-3-phosphoshikimate => chorismate + phosphate  (cytosol)
   Genes: 1317130.3.2319.peg

12. chorismate mutase, EC 5.4.99.5
   chorismate => Prephenate  (cytosol)
   Genes: 1317130.3.4751_10_13.peg or 1317130.3.4752_10_23.peg

13. L-arogenate:2-oxoglutarate aminotransferase, EC 2.6.1.57
   L-Arogenate + Oxaloacetate <=> L-aspartate + Prephenate  (cytosol)
   Genes: 1317130.3.1294_21.peg or 1317130.3.3258_16.peg or 1317130.3.4696_20.peg

14. prephenate dehydratase, EC 4.2.1.51
   H+ + Prephenate => CO2 + H2O + keto-phenylpyruvate  (cytosol)
   Genes: 1317130.3.4751_10_13.peg

15. Phenylalanine Transaminase, EC 2.6.1.1, 2.6.1.42, 2.6.1.5, 2.6.1.57, 2.6.1.58, 2.6.1.9
   2-Oxoglutarate + L-phenylalanine <=> L-glutamate + keto-phenylpyruvate  (cytosol)
   Genes: 1317130.3.1294_21.peg or 1317130.3.3258_16.peg or 1317130.3.4696_20.peg

16. 2-hydroxy-6-ketonona-2,4-dienedioic acid hydrolase, EC 3.7.1.-
   H2O + 2-Hydroxy-6-oxonona-2,4-diene-1,9-dioate => H+ + 2-Oxopent-4-enoate + Succinate  (cytosol)
   Genes: D809_RS0105330

17. 2-oxopent-4-enoate hydratase, EC 4.2.1.80
   H2O + 2-Oxopent-4-enoate => 4-Hydroxy-2-oxopentanoate  (cytosol)
   Genes: D809_RS0105335

18. 4-hydroxy-2-oxopentanoate aldolase, EC 4.1.3.39
   4-Hydroxy-2-oxopentanoate => Acetaldehyde + Pyruvate  (cytosol)
   Genes: D809_RS0105345

19. 2-hydroxy-6-ketononotrienedioate hydrolase, EC 3.7.1.14
   H2O + 2-hydroxy-6-ketononatrienedioate => Fumarate + H+ + 2-Oxopent-4-enoate  (cytosol)
   Genes: D809_RS0105330

20. Melilotate 3-monooxygenase, EC 1.14.13.4
   H+ + Melilotate + NADH + O2 => 3-(2,3-Dihydroxyphenyl)propanoate + H2O + NAD+  (cytosol)
   Genes: D809_RS0105320

21. Phenylacetate Coenzyme A Ligase, EC 6.2.1.30
   ATP + CoA + phenylacetate => AMP + phenylacetyl-CoA(4-) + Diphosphate  (cytosol)

22. predicted multicomponent oxygenase/reductase subunit for phenylacetic acid degradation, EC 1.14.13.149
   H2O + O2 + phenylacetyl-CoA(4-) => cis-dihydrodiol derivative of phenylacetyl-CoA  (cytosol)

23. Beta-ketoadipyl-CoA thiolase, EC 2.3.1.16
   CoA + cis-dihydrodiol derivative of phenylacetyl-CoA + H2O => Acetyl-CoA + 3-hydroxyadipyl-CoA  (cytosol)

24. Phenylpropanoate Dioxygenase, EC 1.14.12.19
   H+ + NADH + O2 + Phenylpropanoate => cis-3-(3-carboxyethyl)-3,5-cyclohexadiene-1,2-diol + NAD+  (cytosol)
   Genes: D809_RS0108595 or D809_RS0108590 or (D809_RS0108575 and D809_RS0108585)

25. 2,3-dihydroxyphenylpropionate dehydrogenase, EC 1.3.1.87
   cis-3-(3-carboxyethyl)-3,5-cyclohexadiene-1,2-diol + NAD+ => 3-(2,3-Dihydroxyphenyl)propanoate + H+ + NADH  (cytosol)
   Genes: D809_RS0108580